incomplete reductive TCA cycle in an organism or community that the file does not name
Subsystem of MAG1 (Sahak212/metabolic_models), a genome-scale metabolic model of an organism or community that the file does not name. It holds 11 reactions and 14 genes.

1. Itaconate:CoA ligase (ADP-forming), EC 6.2.1.5
   H+ + ATP + CoA + Itaconate <-> ADP + Phosphate + Itaconyl-CoA  (cytosol)
   Genes: gnl_Prokka_MAG1_2_600148_600990 and gnl_Prokka_MAG1_2_599066_600109
   KEGG R02404; MetaNetX MNXR100884

2. pyruvate ferredoxin oxidoreductase, EC 1.2.7.1
   H+ + CO2 + Acetyl-CoA + 2 Reducedferredoxin <-> Pyruvate + CoA + 2 Oxidizedferredoxin  (cytosol)
   Genes: (gnl_Prokka_MAG1_2_1409650_1408541 or gnl_Prokka_MAG1_2_2387654_2388802) and (gnl_Prokka_MAG1_2_2388152_2389720 or gnl_Prokka_MAG1_2_1409973_1409647) and gnl_Prokka_MAG1_2_1408545_1408021 and gnl_Prokka_MAG1_2_596590_597669

3. Pyruvate:carbon-dioxide ligase (ADP-forming), EC 6.4.1.1
   Pyruvate + ATP + H2CO3 -> H+ + ADP + Phosphate + Oxaloacetate  (cytosol)
   Genes: gnl_Prokka_MAG1_2_508560_507109 and gnl_Prokka_MAG1_2_510306_508606
   KEGG R00344; MetaNetX MNXR102391

4. 2-oxoglutarate synthase, EC 1.2.7.3, 1.2.7.9
   H+ + CO2 + Succinyl-CoA + 2 Reducedferredoxin <-> 2-Oxoglutarate + CoA + 2 Oxidizedferredoxin  (cytosol)
   Genes: gnl_Prokka_MAG1_2_596581_597666 and gnl_Prokka_MAG1_2_597693_598364

5. Succinate:CoA ligase (ADP-forming), EC 6.2.1.5
   ATP + CoA + Succinate <-> ADP + Phosphate + Succinyl-CoA  (cytosol)
   Genes: gnl_Prokka_MAG1_2_600148_600990 and gnl_Prokka_MAG1_2_599066_600109
   KEGG R00405; MetaNetX MNXR104635

6. fumarate reductase, EC 1.3.5.1
   Fumarate + Menaquinol 8 -> Succinate + Menaquinone 8  (cytosol)
   Genes: gnl_Prokka_MAG1_2_692695_694221 and gnl_Prokka_MAG1_2_694326_695744

7. fumarate reductase complex (i.e. FRD, involved in anaerobic respiration, repressed in aerobic respiration), EC 1.3.5.1
   Succinate + Ubiquinone-8 -> Fumarate + Ubiquinol-8  (cytosol)
   Genes: gnl_Prokka_MAG1_2_692695_694221 and gnl_Prokka_MAG1_2_694326_695744

8. fumarate reductase, EC 1.3.5.1
   Fumarate + 2-Demethylmenaquinol 8 -> Succinate + 2-Demethylmenaquinone 8  (cytosol)
   Genes: gnl_Prokka_MAG1_2_692695_694221 and gnl_Prokka_MAG1_2_694326_695744

9. Succinic dehydrogenase, EC 1.3.5.1
   Succinate + Ubiquinone-6 -> Fumarate + Ubiquinol-6  (cytosol)
   Genes: gnl_Prokka_MAG1_2_692695_694221 and gnl_Prokka_MAG1_2_694326_695744

10. succinate dehydrogenase (menaquinol 7:0 proton), EC 1.3.5.1
   Fumarate [cytosol] + mql7 [extracellular space] <-> Succinate [cytosol] + Menaquinone 7 [extracellular space]
   Genes: gnl_Prokka_MAG1_2_692695_694221 and gnl_Prokka_MAG1_2_694326_695744

11. succinate dehydrogenase (methylmenaquinol 7: 0proton), EC 1.3.5.1
   Fumarate [cytosol] + methymenaquinol 7 [extracellular space] -> Succinate [cytosol] + methylmenaquinone 7 [extracellular space]
   Genes: gnl_Prokka_MAG1_2_692695_694221 and gnl_Prokka_MAG1_2_694326_695744

Genes: gnl_Prokka_MAG1_2_508560_507109, gnl_Prokka_MAG1_2_510306_508606, gnl_Prokka_MAG1_2_600148_600990, gnl_Prokka_MAG1_2_599066_600109, gnl_Prokka_MAG1_2_1409650_1408541, gnl_Prokka_MAG1_2_2387654_2388802, gnl_Prokka_MAG1_2_2388152_2389720, gnl_Prokka_MAG1_2_1409973_1409647, gnl_Prokka_MAG1_2_1408545_1408021, gnl_Prokka_MAG1_2_596590_597669, gnl_Prokka_MAG1_2_692695_694221, gnl_Prokka_MAG1_2_694326_695744, gnl_Prokka_MAG1_2_596581_597666, gnl_Prokka_MAG1_2_597693_598364